Vitamins and Cofactor Biosynthesis in an organism or community that the file does not name
Subsystem of bg11-EX_photon_e:706.676-1_a_sunrise_30Context_Model (extrevaro/e-merlin), a genome-scale metabolic model of an organism or community that the file does not name. It holds 4 reactions and 2 genes.
The model file names no subsystems; reactions are grouped by the subsystem or pathway that their identifiers have in BiGG, VMH, KEGG or MetaCyc, so a group may be only a fragment of its pathway.

reaction | equation | compartment | EC | gene rule | PMID
CYRDAR: Cob(II)yrinic acid a,c-diamide reductase | NADH + 2 Cob(II)yrinate a,c diamide → H+ + NAD+ + 2 Cob(I)yrinate a,c diamide | cytosol | - | - | -
ADCPS1: Adenosylcobinamide-phosphate synthase | ATP C10H12N5O13P3 + Adenosyl-cobyric acid + 1-Aminopropan-2-ol → ADP C10H12N5O10P2 + H+ + Phosphate + Adenosyl cobinamide | cytosol | 6.3.1.10 | SGL_RS12265 | -
ADCPS2: Adenosylcobinamide-phosphate synthase | ATP C10H12N5O13P3 + Adenosyl-cobyric acid + D-1-Aminopropan-2-ol O-phosphate → ADP C10H12N5O10P2 + H+ + Adenosyl cobinamide phosphate + Phosphate | cytosol | 6.3.1.10 | SGL_RS12265 | -
PPNCL: Phosphopantothenate-cysteine ligase | CTP C9H12N3O14P3 + L-Cysteine + D-4'-Phosphopantothenate → H+ + Phosphate + CDP C9H12N3O11P2 + N-((R)-4-Phosphopantothenoyl)-L-cysteine | cytosol | 6.3.2.5 | SGL_RS08945 | -

Genes: SGL_RS12265, SGL_RS08945